Bacterial secretion system - Streptococcus pneumoniae A026 (serotype 19F)
KEGG pathway spnn03070
Organism: Streptococcus pneumoniae A026 (serotype 19F) (Prokaryotes > Bacteria > Bacilli > Streptococcus)
Genes are placed on KEGG's reference pathway by orthology. The organism may not use every step.
Class: Environmental Information Processing > Membrane transport

[Genes]
- T308_07765: preprotein translocase subunit SecA [K03070; EC 7.4.2.8]
- secE (T308_09520): preprotein translocase subunit SecE [K03073]
- T308_05750: preprotein translocase subunit SecG [K03075]
- T308_01125: preprotein translocase subunit SecY [K03076]
- T308_04350: signal recognition particle protein Srp54 [K03106; EC 3.6.5.4]
- T308_04560: fused signal recognition particle receptor [K03110]
